A KEGG organism pathway
Organism: Sorangium cellulosum So ce56 (Prokaryotes > Bacteria > Myxococcota > Sorangium)
Projected from a reference pathway through KEGG orthologs, so not all of it need apply to this organism.

Genes:
  secY (sce7943): preprotein translocase SecY subunit [K03076]
  secE (sce0404): preprotein translocase, SecE subunit [K03073]
  secG (sce7347): protein-export membrane protein [K03075]
  secD (sce4482): protein-export membrane protein SecD [K03072]
  secF (sce4481): protein-export membrane protein SecF [K03074]
  yajC (sce4483): preprotein translocase YajC subunit [K03210]
  oxaA (sce2519): probable inner-membrane protein [K03217]
  secA (sce0030): preprotein translocase SecA subunit [K03070; EC 7.4.2.8]
  ffh (sce8540): signal recognition particle protein [K03106; EC 3.6.5.4]
  ftsY (sce2908): cell division membrane protein [K03110]
  tatA (sce6452): putative sec-independent protein translocase protein [K03116]
  tatB (sce3899): Sec-independent protein translocase TatB [K03117]
  tatC (sce3900): Sec-independent protein translocase TatC [K03118]
  lepB1 (sce1640): High confidence in function and specificity [K03100; EC 3.4.21.89]
  lepB2 (sce7275): Specificity unclear [K03100; EC 3.4.21.89]
  lepB3 (sce8330): Specificity unclear [K03100; EC 3.4.21.89]
  lspA1 (sce3902): Signal peptidase II [K03101; EC 3.4.23.36]
  lspA2 (sce3903): Signal peptidase II [K03101; EC 3.4.23.36]
  lspA3 (sce4378): Signal peptidase II. [K03101; EC 3.4.23.36]

The pathway described above: Protein export - Sorangium cellulosum So ce56
KEGG pathway scl03060
Class: Genetic Information Processing > Folding, sorting and degradation
